AGORA 1.03 Streptococcus parauberis KCTC 11537: Butanoate metabolism
Organism: Streptococcus parauberis KCTC 11537
10 reactions and 12 genes.

1. Acetyl-CoA:acetoacetyl-CoA transferase, reversible
   Acetoacetyl-CoA + acetate ⇌ acetoacetate + Acetyl-CoA  (cytosol)
   Genes: g.3766.peg.1867 and unknown gene

2. acetoin dehydrogenase complex
   (R)-Acetoin + Coenzyme A + Nicotinamide adenine dinucleotide ⇌ acetaldehyde + Acetyl-CoA + proton + Nicotinamide adenine dinucleotide - reduced  (cytosol)
   Genes: (g.3766.peg.591 or g.3766.peg.401) and g.3766.peg.725 and g.3766.peg.583 and g.3766.peg.980

3. Acetyl-CoA:butyrate-CoA transferase, reversible
   acetate + Butanoyl-CoA ⇌ Acetyl-CoA + butyrate  (cytosol)
   Genes: unknown gene and g.3766.peg.1867

4. acetolactate decarboxylase, EC 4.1.1.5
   (S)-2-Acetolactate + proton → (R)-Acetoin + carbon dioxide  (cytosol)
   Genes: g.3766.peg.314

5. acetoin dehydrogenase, EC 1.1.1.303
   (R)-Acetoin + Nicotinamide adenine dinucleotide → Diacetyl + proton + Nicotinamide adenine dinucleotide - reduced  (cytosol)
   Genes: g.3766.peg.2300

6. R R butanediol dehydrogenase, EC 1.1.1.4
   R R 2 3 Butanediol + Nicotinamide adenine dinucleotide ⇌ (R)-Acetoin + proton + Nicotinamide adenine dinucleotide - reduced  (cytosol)
   Genes: g.3766.peg.2300

7. glutaryl-CoA dehydrogenase
   Flavin adenine dinucleotide oxidized + glutaryl-CoA(5-) + proton → crotonoyl-CoA(4-) + carbon dioxide + Flavin adenine dinucleotide reduced  (cytosol)
   Genes: g.3766.peg.1171

8. acetoacetyl-CoA reductase reversible
   Acetoacetyl-CoA + proton + Nicotinamide adenine dinucleotide phosphate - reduced → (S)-3-hydroxybutanoyl-CoA(4-) + Nicotinamide adenine dinucleotide phosphate  (cytosol)
   Genes: (g.3766.peg.1019 or g.3766.peg.1383) or (g.3766.peg.1383 or g.3766.peg.1019)

9. succinate-semialdehyde dehydrogenase (NAD), reversible
   Water + Nicotinamide adenine dinucleotide + Succinic semialdehyde ⇌ 2 proton + Nicotinamide adenine dinucleotide - reduced + Succinate  (cytosol)
   Genes: g.3766.peg.538

10. succinate-semialdehyde dehydrogenase (NADP), reversible
   Water + Nicotinamide adenine dinucleotide phosphate + Succinic semialdehyde ⇌ 2 proton + Nicotinamide adenine dinucleotide phosphate - reduced + Succinate  (cytosol)
   Genes: g.3766.peg.538